One subsystem of AGORA2 Streptococcus agalactiae GB00901, a genome-scale metabolic model of Streptococcus agalactiae GB00901, version 2.01: 23 reactions and 38 genes.

1. aldehyde dehydrogenase (aminoacetaldehyde, nad[c]), EC 1.2.1.3
   Aminoacetaldehyde + H2O + NAD+ ⇌ Glycine + 2 H+ + NADH  (cytosol)
   Genes: WP_000323650.1

2. acetate kinase, EC 2.7.2.1
   Acetate + ATP ⇌ Acetyl phosphate + ADP  (cytosol)
   Genes: SAG0353_RS119855 or WP_000047534.1

3. phosphotransacetylase, EC 2.3.1.8
   Acetyl-CoA + phosphate ⇌ Acetyl phosphate + CoA  (cytosol)
   Genes: SAG0353_RS121745 or WP_032455382.1

4. acetoin dehydrogenase, EC 1.1.1.5
   (R)-Acetoin + NAD+ → Diacetyl + H+ + NADH  (cytosol)
   Genes: SAG0353_RS112685

5. (R)-Acetoin racemase
   (R)-Acetoin ⇌ (S)-Acetoin  (cytosol)
   Genes: WP_000106178.1 or SAG0353_RS121070 or SAG0353_RS120870

6. alcohol dehydrogenase (glycerol), EC 1.1.1.1
   D-Glyceraldehyde + H+ + NADH ⇌ Glycerol + NAD+  (cytosol)
   Genes: SAG0353_RS118545 or QOR44_RS07990 or SAG0353_RS118550 or SAG0353_RS113120

7. S lactate acetaldehyde lyase formate forming
   L-lactate → Acetaldehyde + Formate  (cytosol)
   Genes: SAG0353_RS116650

8. acetaldehyde dehydrogenase (acetylating), EC 1.2.1.10
   Acetaldehyde + CoA + NAD+ ⇌ Acetyl-CoA + H+ + NADH  (cytosol)
   Genes: SAG0353_RS118550

9. Acetyl-CoA:carbon-dioxide ligase (ADP-forming), EC 6.4.1.2
   Acetyl-CoA + Carboxybiotin-carboxyl-carrier protein → Holocarboxylase (biotin covalent bound to Lys residue of apoC) + Malonyl-CoA  (cytosol)
   Genes: SAG0353_RS122085 and SAG0353_RS122090

10. L-Lactate dehydrogenase, irreversible
   2 Ferricytochrome c + L-lactate → 2 Ferrocytochrome C + 2 H+ + Pyruvate  (cytosol)
   Genes: WP_000197060.1 or QOR44_RS04470 or SAG0353_RS116930 or SAG0353_RS114335

11. 2-aceto-2-hydroxybutanoate synthase, EC 2.2.1.6
   2-Oxobutanoate + H+ + Pyruvate → (S)-2-Aceto-2-hydroxybutanoate + CO2  (cytosol)
   Genes: alsS

12. D-Lactate Dehydrogenase, EC 1.1.1.28
   D-lactate + NAD+ ⇌ H+ + NADH + Pyruvate  (cytosol)
   Genes: SAG0353_RS118075 or SAG0353_RS118075

13. pyruvate formate lyase, EC 2.3.1.54
   CoA + Pyruvate → Acetyl-CoA + Formate  (cytosol)
   Genes: (SAG0353_RS114180 or SAG0353_RS121185) or (SAG0353_RS114150 or SAG0353_RS115530)

14. L-Lactate dehydrogenase (ubiquinone), EC 1.1.2.3
   L-lactate + Ubiquinone-8 → Pyruvate + Ubiquinol-8  (cytosol)
   Genes: QOR44_RS04470 or WP_000197060.1 or SAG0353_RS116930 or SAG0353_RS114335

15. L-Lactate dehydrogenase (menaquinone), EC 1.1.2.3
   L-lactate + Menaquinone 8 → Menaquinol 8 + Pyruvate  (cytosol)
   Genes: QOR44_RS04470 or WP_000197060.1 or SAG0353_RS116930 or SAG0353_RS114335

16. Malic Enzyme (NADP), EC 1.1.1.40
   L-malate + NADP+ → CO2 + NADPH + Pyruvate  (cytosol)
   Genes: SAG0353_RS120435

17. phosphoenolpyruvate carboxylase, reversible, EC 4.1.1.31
   H+ + Oxaloacetate + phosphate ⇌ CO2 + H2O + Phosphoenolpyruvate  (cytosol)
   Genes: WP_000019267.1 or SAG0353_RS117760

18. Dihydroxyacetone phosphotransferase, EC 2.7.1.121
   glycerone + Phosphoenolpyruvate → Dihydroxyacetone phosphate + Pyruvate  (cytosol)
   Genes: SAG0353_RS121525 or SAG0353_RS121525 or SAG0353_RS121530 or SAG0353_RS121535

19. Pyrophosphate:acetate phosphotransferase
   Acetate + Diphosphate → Acetyl phosphate + phosphate  (cytosol)
   Genes: SAG0353_RS119085 or arcC or arcC or SAG0353_RS118775

20. D-Lactate dehydrogenase irreversible, EC 1.1.2.4, 1.1.2.5
   2 Ferricytochrome c + D-lactate → 2 Ferrocytochrome C + 2 H+ + Pyruvate  (cytosol)
   Genes: SAG0353_RS118075

21. Hydroxyacylglutathione Hydrolase, EC 3.1.2.6
   H2O + (R)-S-lactoylglutathionate(1-) → Reduced glutathione + H+ + D-lactate  (cytosol)
   Genes: SAG0353_RS112690

22. Lactoylglutathione Lyase, EC 4.4.1.5
   Reduced glutathione + methylglyoxal → (R)-S-lactoylglutathionate(1-)  (cytosol)
   Genes: gloA or SAG0353_RS115920

23. D-lactate dehydrogenase, EC 1.1.2.4
   D-lactate + Ubiquinone-8 → Pyruvate + Ubiquinol-8  (cytosol)
   Genes: SAG0353_RS118075

Genes: WP_000323650.1, SAG0353_RS118550, SAG0353_RS122085, SAG0353_RS122090, alsS, SAG0353_RS119855, WP_000047534.1, SAG0353_RS112685, WP_000106178.1, SAG0353_RS121070, SAG0353_RS120870, SAG0353_RS118545, QOR44_RS07990, SAG0353_RS113120, SAG0353_RS121525, SAG0353_RS121530, SAG0353_RS121535, SAG0353_RS118075, SAG0353_RS112690, SAG0353_RS116650, gloA, SAG0353_RS115920, WP_000197060.1, QOR44_RS04470, SAG0353_RS116930, SAG0353_RS114335, SAG0353_RS120435, SAG0353_RS114180, SAG0353_RS121185, SAG0353_RS114150, SAG0353_RS115530, WP_000019267.1, SAG0353_RS117760, SAG0353_RS119085, arcC, SAG0353_RS118775, SAG0353_RS121745, WP_032455382.1

Subsystem: Pyruvate metabolism